# Metabolic pathways - Yersinia enterocolitica WA (part 1 of 9)
KEGG pathway yew01100
Organism: Yersinia enterocolitica WA (Prokaryotes > Bacteria > Enterobacteria > Yersinia)
Derived from the reference map by orthology, which does not show that the pathway is active here.
Class: Pathway map

Fatty acid biosynthesis, elongation (module M00083, complete in this genome):
Step 1: Acetyl-[acyl-carrier protein] + Malonyl-[acyl-carrier protein] <=> Acetoacetyl-[acp]. Acetyl-[acyl-carrier protein] + Malonyl-[acyl-carrier protein] <=> Acetoacetyl-[acp] + CO2 + Acyl-carrier protein (R04355, EC 2.3.1.179, 2.3.1.41). Catalysed by 3-oxoacyl-[acyl-carrier-protein] synthase I: CH47_312, fabB (CH47_705); 3-oxoacyl-[acyl-carrier-protein] synthase II: fabF (CH47_1024), fabF (CH47_1086), CH47_2693, CH47_315.
Step 2: Acetoacetyl-[acp] <=> (3R)-3-Hydroxybutanoyl-[acyl-carrier protein]. (3R)-3-Hydroxybutanoyl-[acyl-carrier protein] + NADP+ <=> Acetoacetyl-[acp] + NADPH + H+ (R04533, EC 1.1.1.100). Catalysed by 3-oxoacyl-[acyl-carrier protein] reductase: fabG (CH47_1084), CH47_1504, CH47_2690, CH47_314.
Step 3: (3R)-3-Hydroxybutanoyl-[acyl-carrier protein] <=> But-2-enoyl-[acyl-carrier protein]. (3R)-3-Hydroxybutanoyl-[acyl-carrier protein] <=> But-2-enoyl-[acyl-carrier protein] + H2O (R04428, EC 4.2.1.59). Catalysed by 3-hydroxyacyl-[acyl-carrier protein] dehydratase / trans-2-decenoyl-[acyl-carrier protein] isomerase: fabA (CH47_1026); 3-hydroxyacyl-[acyl-carrier-protein] dehydratase: fabZ (CH47_270).
Step 4: But-2-enoyl-[acyl-carrier protein] <=> Butyryl-[acp]. Butyryl-[acp] + NAD+ <=> But-2-enoyl-[acyl-carrier protein] + NADH + H+ (R04429, EC 1.3.1.9). Catalysed by enoyl-[acyl-carrier protein] reductase / trans-2-enoyl-CoA reductase (NAD+): CH47_3544.
Step 5: Butyryl-[acp] + Malonyl-[acyl-carrier protein] <=> 3-Oxohexanoyl-[acp]. Butyryl-[acp] + Malonyl-[acyl-carrier protein] <=> 3-Oxohexanoyl-[acp] + CO2 + Acyl-carrier protein (R04952, EC 2.3.1.179, 2.3.1.41). Catalysed by 3-oxoacyl-[acyl-carrier-protein] synthase I: CH47_312, fabB; 3-oxoacyl-[acyl-carrier-protein] synthase II: fabF, CH47_2693, CH47_315.
Step 6: 3-Oxohexanoyl-[acp] <=> (3R)-3-Hydroxyhexanoyl-[acyl-carrier protein]. (3R)-3-Hydroxyhexanoyl-[acyl-carrier protein] + NADP+ <=> 3-Oxohexanoyl-[acp] + NADPH + H+ (R04953, EC 1.1.1.100). Catalysed by 3-oxoacyl-[acyl-carrier protein] reductase: fabG, CH47_1504, CH47_2690, CH47_314.
Step 7: (3R)-3-Hydroxyhexanoyl-[acyl-carrier protein] <=> trans-Hex-2-enoyl-[acp]. (3R)-3-Hydroxyhexanoyl-[acyl-carrier protein] <=> trans-Hex-2-enoyl-[acp] + H2O (R04954, EC 4.2.1.59). Catalysed by 3-hydroxyacyl-[acyl-carrier protein] dehydratase / trans-2-decenoyl-[acyl-carrier protein] isomerase: fabA; 3-hydroxyacyl-[acyl-carrier-protein] dehydratase: fabZ.
Step 8: trans-Hex-2-enoyl-[acp] <=> Hexanoyl-[acp]. Hexanoyl-[acp] + NAD+ <=> trans-Hex-2-enoyl-[acp] + NADH + H+ (R04955, EC 1.3.1.9). Catalysed by enoyl-[acyl-carrier protein] reductase / trans-2-enoyl-CoA reductase (NAD+): CH47_3544.
Step 9: Hexanoyl-[acp] + Malonyl-[acyl-carrier protein] <=> 3-Oxooctanoyl-[acp]. Hexanoyl-[acp] + Malonyl-[acyl-carrier protein] <=> 3-Oxooctanoyl-[acp] + CO2 + Acyl-carrier protein (R04957, EC 2.3.1.179, 2.3.1.41). Catalysed by 3-oxoacyl-[acyl-carrier-protein] synthase I: CH47_312, fabB; 3-oxoacyl-[acyl-carrier-protein] synthase II: fabF, CH47_2693, CH47_315.
Step 10: 3-Oxooctanoyl-[acp] <=> (3R)-3-Hydroxyoctanoyl-[acyl-carrier protein]. (3R)-3-Hydroxyoctanoyl-[acyl-carrier protein] + NADP+ <=> 3-Oxooctanoyl-[acp] + NADPH + H+ (R04536, EC 1.1.1.100). Catalysed by 3-oxoacyl-[acyl-carrier protein] reductase: fabG, CH47_1504, CH47_2690, CH47_314.
Step 11: (3R)-3-Hydroxyoctanoyl-[acyl-carrier protein] <=> trans-Oct-2-enoyl-[acp]. (3R)-3-Hydroxyoctanoyl-[acyl-carrier protein] <=> trans-Oct-2-enoyl-[acp] + H2O (R04537, EC 4.2.1.59). Catalysed by 3-hydroxyacyl-[acyl-carrier protein] dehydratase / trans-2-decenoyl-[acyl-carrier protein] isomerase: fabA; 3-hydroxyacyl-[acyl-carrier-protein] dehydratase: fabZ.
Step 12: trans-Oct-2-enoyl-[acp] <=> Octanoyl-[acp]. Octanoyl-[acp] + NAD+ <=> trans-Oct-2-enoyl-[acp] + NADH + H+ (R04958, EC 1.3.1.9). Catalysed by enoyl-[acyl-carrier protein] reductase / trans-2-enoyl-CoA reductase (NAD+): CH47_3544.
Step 13: Octanoyl-[acp] + Malonyl-[acyl-carrier protein] <=> 3-Oxodecanoyl-[acp]. Octanoyl-[acp] + Malonyl-[acyl-carrier protein] <=> 3-Oxodecanoyl-[acp] + CO2 + Acyl-carrier protein (R04960, EC 2.3.1.179, 2.3.1.41). Catalysed by 3-oxoacyl-[acyl-carrier-protein] synthase I: CH47_312, fabB; 3-oxoacyl-[acyl-carrier-protein] synthase II: fabF, CH47_2693, CH47_315.
Step 14: 3-Oxodecanoyl-[acp] <=> (3R)-3-Hydroxydecanoyl-[acyl-carrier protein]. (3R)-3-Hydroxydecanoyl-[acyl-carrier protein] + NADP+ <=> 3-Oxodecanoyl-[acp] + NADPH (R04534, EC 1.1.1.100). Catalysed by 3-oxoacyl-[acyl-carrier protein] reductase: fabG, CH47_1504, CH47_2690, CH47_314.
Step 15: (3R)-3-Hydroxydecanoyl-[acyl-carrier protein] <=> trans-Dec-2-enoyl-[acp]. (3R)-3-Hydroxydecanoyl-[acyl-carrier protein] <=> trans-Dec-2-enoyl-[acp] + H2O (R04535, EC 4.2.1.59). Catalysed by 3-hydroxyacyl-[acyl-carrier protein] dehydratase / trans-2-decenoyl-[acyl-carrier protein] isomerase: fabA; 3-hydroxyacyl-[acyl-carrier-protein] dehydratase: fabZ.
Step 16: trans-Dec-2-enoyl-[acp] <=> Decanoyl-[acp]. Decanoyl-[acp] + NAD+ <=> trans-Dec-2-enoyl-[acp] + NADH + H+ (R04961, EC 1.3.1.9). Catalysed by enoyl-[acyl-carrier protein] reductase / trans-2-enoyl-CoA reductase (NAD+): CH47_3544.
Step 17: Decanoyl-[acp] + Malonyl-[acyl-carrier protein] <=> 3-Oxododecanoyl-[acp]. Decanoyl-[acp] + Malonyl-[acyl-carrier protein] <=> 3-Oxododecanoyl-[acp] + CO2 + Acyl-carrier protein (R04963, EC 2.3.1.179, 2.3.1.41). Catalysed by 3-oxoacyl-[acyl-carrier-protein] synthase I: CH47_312, fabB; 3-oxoacyl-[acyl-carrier-protein] synthase II: fabF, CH47_2693, CH47_315.
Step 18: 3-Oxododecanoyl-[acp] <=> (3R)-3-Hydroxydodecanoyl-[acyl-carrier protein]. (3R)-3-Hydroxydodecanoyl-[acyl-carrier protein] + NADP+ <=> 3-Oxododecanoyl-[acp] + NADPH + H+ (R04964, EC 1.1.1.100). Catalysed by 3-oxoacyl-[acyl-carrier protein] reductase: fabG, CH47_1504, CH47_2690, CH47_314.
Step 19: (3R)-3-Hydroxydodecanoyl-[acyl-carrier protein] <=> trans-Dodec-2-enoyl-[acp]. (3R)-3-Hydroxydodecanoyl-[acyl-carrier protein] <=> trans-Dodec-2-enoyl-[acp] + H2O (R04965, EC 4.2.1.59). Catalysed by 3-hydroxyacyl-[acyl-carrier protein] dehydratase / trans-2-decenoyl-[acyl-carrier protein] isomerase: fabA; 3-hydroxyacyl-[acyl-carrier-protein] dehydratase: fabZ.
Step 20: trans-Dodec-2-enoyl-[acp] <=> Dodecanoyl-[acyl-carrier protein]. Dodecanoyl-[acyl-carrier protein] + NAD+ <=> trans-Dodec-2-enoyl-[acp] + NADH + H+ (R04724, EC 1.3.1.9). Catalysed by enoyl-[acyl-carrier protein] reductase / trans-2-enoyl-CoA reductase (NAD+): CH47_3544.
Step 21: Dodecanoyl-[acyl-carrier protein] + Malonyl-[acyl-carrier protein] <=> 3-Oxotetradecanoyl-[acp]. Dodecanoyl-[acyl-carrier protein] + Malonyl-[acyl-carrier protein] <=> 3-Oxotetradecanoyl-[acp] + CO2 + Acyl-carrier protein (R04726, EC 2.3.1.179, 2.3.1.41). Catalysed by 3-oxoacyl-[acyl-carrier-protein] synthase I: CH47_312, fabB; 3-oxoacyl-[acyl-carrier-protein] synthase II: fabF, CH47_2693, CH47_315.
Step 22: 3-Oxotetradecanoyl-[acp] <=> (3R)-3-Hydroxytetradecanoyl-[acyl-carrier protein]. (3R)-3-Hydroxytetradecanoyl-[acyl-carrier protein] + NADP+ <=> 3-Oxotetradecanoyl-[acp] + NADPH + H+ (R04566, EC 1.1.1.100). Catalysed by 3-oxoacyl-[acyl-carrier protein] reductase: fabG, CH47_1504, CH47_2690, CH47_314.
Step 23: (3R)-3-Hydroxytetradecanoyl-[acyl-carrier protein] <=> trans-Tetradec-2-enoyl-[acp]. (3R)-3-Hydroxytetradecanoyl-[acyl-carrier protein] <=> trans-Tetradec-2-enoyl-[acp] + H2O (R04568, EC 4.2.1.59). Catalysed by 3-hydroxyacyl-[acyl-carrier protein] dehydratase / trans-2-decenoyl-[acyl-carrier protein] isomerase: fabA; 3-hydroxyacyl-[acyl-carrier-protein] dehydratase: fabZ.
Step 24: trans-Tetradec-2-enoyl-[acp] <=> Tetradecanoyl-[acp]. Tetradecanoyl-[acp] + NAD+ <=> trans-Tetradec-2-enoyl-[acp] + NADH + H+ (R04966, EC 1.3.1.9). Catalysed by enoyl-[acyl-carrier protein] reductase / trans-2-enoyl-CoA reductase (NAD+): CH47_3544.
Step 25: Tetradecanoyl-[acp] + Malonyl-[acyl-carrier protein] <=> 3-Oxohexadecanoyl-[acp]. Tetradecanoyl-[acp] + Malonyl-[acyl-carrier protein] <=> 3-Oxohexadecanoyl-[acp] + CO2 + Acyl-carrier protein (R04968, EC 2.3.1.179, 2.3.1.41). Catalysed by 3-oxoacyl-[acyl-carrier-protein] synthase I: CH47_312, fabB; 3-oxoacyl-[acyl-carrier-protein] synthase II: fabF, CH47_2693, CH47_315.
Step 26: 3-Oxohexadecanoyl-[acp] <=> (3R)-3-Hydroxypalmitoyl-[acyl-carrier protein]. (3R)-3-Hydroxypalmitoyl-[acyl-carrier protein] + NADP+ <=> 3-Oxohexadecanoyl-[acp] + NADPH + H+ (R04543, EC 1.1.1.100). Catalysed by 3-oxoacyl-[acyl-carrier protein] reductase: fabG, CH47_1504, CH47_2690, CH47_314.
Step 27: (3R)-3-Hydroxypalmitoyl-[acyl-carrier protein] <=> trans-Hexadec-2-enoyl-[acp]. (3R)-3-Hydroxypalmitoyl-[acyl-carrier protein] <=> trans-Hexadec-2-enoyl-[acp] + H2O (R04544, EC 4.2.1.59). Catalysed by 3-hydroxyacyl-[acyl-carrier protein] dehydratase / trans-2-decenoyl-[acyl-carrier protein] isomerase: fabA; 3-hydroxyacyl-[acyl-carrier-protein] dehydratase: fabZ.
Step 28: trans-Hexadec-2-enoyl-[acp] <=> Hexadecanoyl-[acp]. Hexadecanoyl-[acp] + NAD+ <=> trans-Hexadec-2-enoyl-[acp] + NADH + H+ (R04969, EC 1.3.1.9). Catalysed by enoyl-[acyl-carrier protein] reductase / trans-2-enoyl-CoA reductase (NAD+): CH47_3544.

beta-Oxidation (module M00087, complete in this genome):
Step 1: Palmitoyl-CoA <=> trans-Hexadec-2-enoyl-CoA. Palmitoyl-CoA + FAD <=> trans-Hexadec-2-enoyl-CoA + FADH2 (R01279, EC 1.3.99.-). Catalysed by acyl-CoA dehydrogenase: CH47_2593.
Step 2: trans-Hexadec-2-enoyl-CoA <=> (S)-3-Hydroxyhexadecanoyl-CoA. (S)-3-Hydroxyhexadecanoyl-CoA <=> trans-Hexadec-2-enoyl-CoA + H2O (R04738, EC 4.2.1.17). Catalysed by 3-hydroxyacyl-CoA dehydrogenase / enoyl-CoA hydratase / 3-hydroxybutyryl-CoA epimerase: fadJ (CH47_694); 3-hydroxyacyl-CoA dehydrogenase / enoyl-CoA hydratase / 3-hydroxybutyryl-CoA epimerase / enoyl-CoA isomerase: fadB (CH47_3217).
Step 3: (S)-3-Hydroxyhexadecanoyl-CoA <=> 3-Oxopalmitoyl-CoA. (S)-3-Hydroxyhexadecanoyl-CoA + NAD+ <=> 3-Oxopalmitoyl-CoA + NADH + H+ (R04737, EC 1.1.1.35). Catalysed by 3-hydroxyacyl-CoA dehydrogenase / enoyl-CoA hydratase / 3-hydroxybutyryl-CoA epimerase: fadJ; 3-hydroxyacyl-CoA dehydrogenase / enoyl-CoA hydratase / 3-hydroxybutyryl-CoA epimerase / enoyl-CoA isomerase: fadB.
Step 4: 3-Oxopalmitoyl-CoA <=> Tetradecanoyl-CoA + Acetyl-CoA. Tetradecanoyl-CoA + Acetyl-CoA <=> CoA + 3-Oxopalmitoyl-CoA (R03991, EC 2.3.1.16). Catalysed by acetyl-CoA acyltransferase: fadA (CH47_3218), fadI (CH47_693).
Step 5: Tetradecanoyl-CoA <=> trans-Tetradec-2-enoyl-CoA. Tetradecanoyl-CoA + FAD <=> trans-Tetradec-2-enoyl-CoA + FADH2 (R03990, EC 1.3.99.-). Catalysed by acyl-CoA dehydrogenase: CH47_2593.
Step 6: trans-Tetradec-2-enoyl-CoA <=> (S)-3-Hydroxytetradecanoyl-CoA. (S)-3-Hydroxytetradecanoyl-CoA <=> trans-Tetradec-2-enoyl-CoA + H2O (R04740, EC 4.2.1.17). Catalysed by 3-hydroxyacyl-CoA dehydrogenase / enoyl-CoA hydratase / 3-hydroxybutyryl-CoA epimerase: fadJ; 3-hydroxyacyl-CoA dehydrogenase / enoyl-CoA hydratase / 3-hydroxybutyryl-CoA epimerase / enoyl-CoA isomerase: fadB.
Step 7: (S)-3-Hydroxytetradecanoyl-CoA <=> 3-Oxotetradecanoyl-CoA. (S)-3-Hydroxytetradecanoyl-CoA + NAD+ <=> 3-Oxotetradecanoyl-CoA + NADH (R04739, EC 1.1.1.35). Catalysed by 3-hydroxyacyl-CoA dehydrogenase / enoyl-CoA hydratase / 3-hydroxybutyryl-CoA epimerase: fadJ; 3-hydroxyacyl-CoA dehydrogenase / enoyl-CoA hydratase / 3-hydroxybutyryl-CoA epimerase / enoyl-CoA isomerase: fadB.
Step 8: 3-Oxotetradecanoyl-CoA <=> Lauroyl-CoA + Acetyl-CoA. Lauroyl-CoA + Acetyl-CoA <=> CoA + 3-Oxotetradecanoyl-CoA (R03858, EC 2.3.1.16). Catalysed by acetyl-CoA acyltransferase: fadA, fadI.
Step 9: Lauroyl-CoA <=> 2-trans-Dodecenoyl-CoA. Lauroyl-CoA + FAD <=> 2-trans-Dodecenoyl-CoA + FADH2 (R03857, EC 1.3.99.-). Catalysed by acyl-CoA dehydrogenase: CH47_2593.
Step 10: 2-trans-Dodecenoyl-CoA <=> (S)-3-Hydroxydodecanoyl-CoA. (S)-3-Hydroxydodecanoyl-CoA <=> 2-trans-Dodecenoyl-CoA + H2O (R04170, EC 4.2.1.17). Catalysed by 3-hydroxyacyl-CoA dehydrogenase / enoyl-CoA hydratase / 3-hydroxybutyryl-CoA epimerase: fadJ; 3-hydroxyacyl-CoA dehydrogenase / enoyl-CoA hydratase / 3-hydroxybutyryl-CoA epimerase / enoyl-CoA isomerase: fadB.
Step 11: (S)-3-Hydroxydodecanoyl-CoA <=> 3-Oxododecanoyl-CoA. (S)-3-Hydroxydodecanoyl-CoA + NAD+ <=> 3-Oxododecanoyl-CoA + NADH + H+ (R04741, EC 1.1.1.35). Catalysed by 3-hydroxyacyl-CoA dehydrogenase / enoyl-CoA hydratase / 3-hydroxybutyryl-CoA epimerase: fadJ; 3-hydroxyacyl-CoA dehydrogenase / enoyl-CoA hydratase / 3-hydroxybutyryl-CoA epimerase / enoyl-CoA isomerase: fadB.
Step 12: 3-Oxododecanoyl-CoA <=> Decanoyl-CoA + Acetyl-CoA. Decanoyl-CoA + Acetyl-CoA <=> CoA + 3-Oxododecanoyl-CoA (R04742, EC 2.3.1.16). Catalysed by acetyl-CoA acyltransferase: fadA, fadI.
Step 13: Decanoyl-CoA <=> trans-Dec-2-enoyl-CoA. Decanoyl-CoA + FAD <=> trans-Dec-2-enoyl-CoA + FADH2 (R04754, EC 1.3.99.-). Catalysed by acyl-CoA dehydrogenase: CH47_2593.
Step 14: trans-Dec-2-enoyl-CoA <=> (S)-Hydroxydecanoyl-CoA. (S)-Hydroxydecanoyl-CoA <=> trans-Dec-2-enoyl-CoA + H2O (R04744, EC 4.2.1.17). Catalysed by 3-hydroxyacyl-CoA dehydrogenase / enoyl-CoA hydratase / 3-hydroxybutyryl-CoA epimerase: fadJ; 3-hydroxyacyl-CoA dehydrogenase / enoyl-CoA hydratase / 3-hydroxybutyryl-CoA epimerase / enoyl-CoA isomerase: fadB.
Step 15: (S)-Hydroxydecanoyl-CoA <=> 3-Oxodecanoyl-CoA. Reaction R04743. No gene is listed for this step.
Step 16: 3-Oxodecanoyl-CoA <=> Octanoyl-CoA + Acetyl-CoA. Octanoyl-CoA + Acetyl-CoA <=> CoA + 3-Oxodecanoyl-CoA (R03778, EC 2.3.1.16). Catalysed by acetyl-CoA acyltransferase: fadA, fadI.
Step 17: Octanoyl-CoA <=> trans-Oct-2-enoyl-CoA. Octanoyl-CoA + FAD <=> trans-Oct-2-enoyl-CoA + FADH2 (R03777, EC 1.3.99.-). Catalysed by acyl-CoA dehydrogenase: CH47_2593.
Step 18: trans-Oct-2-enoyl-CoA <=> (S)-3-Hydroxyoctanoyl-CoA. (S)-3-Hydroxyoctanoyl-CoA <=> trans-Oct-2-enoyl-CoA + H2O (R04746, EC 4.2.1.17). Catalysed by 3-hydroxyacyl-CoA dehydrogenase / enoyl-CoA hydratase / 3-hydroxybutyryl-CoA epimerase: fadJ; 3-hydroxyacyl-CoA dehydrogenase / enoyl-CoA hydratase / 3-hydroxybutyryl-CoA epimerase / enoyl-CoA isomerase: fadB.
Step 19: (S)-3-Hydroxyoctanoyl-CoA <=> 3-Oxooctanoyl-CoA. (S)-3-Hydroxyoctanoyl-CoA + NAD+ <=> 3-Oxooctanoyl-CoA + NADH + H+ (R04745, EC 1.1.1.35). Catalysed by 3-hydroxyacyl-CoA dehydrogenase / enoyl-CoA hydratase / 3-hydroxybutyryl-CoA epimerase: fadJ; 3-hydroxyacyl-CoA dehydrogenase / enoyl-CoA hydratase / 3-hydroxybutyryl-CoA epimerase / enoyl-CoA isomerase: fadB.
Step 20: 3-Oxooctanoyl-CoA <=> Hexanoyl-CoA + Acetyl-CoA. Hexanoyl-CoA + Acetyl-CoA <=> CoA + 3-Oxooctanoyl-CoA (R04747, EC 2.3.1.16). Catalysed by acetyl-CoA acyltransferase: fadA, fadI.
Step 21: Hexanoyl-CoA <=> trans-Hex-2-enoyl-CoA. Hexanoyl-CoA + FAD <=> trans-Hex-2-enoyl-CoA + FADH2 (R04751, EC 1.3.99.-). Catalysed by acyl-CoA dehydrogenase: CH47_2593.
Step 22: trans-Hex-2-enoyl-CoA <=> (S)-Hydroxyhexanoyl-CoA. (S)-Hydroxyhexanoyl-CoA <=> trans-Hex-2-enoyl-CoA + H2O (R04749, EC 4.2.1.17). Catalysed by 3-hydroxyacyl-CoA dehydrogenase / enoyl-CoA hydratase / 3-hydroxybutyryl-CoA epimerase: fadJ; 3-hydroxyacyl-CoA dehydrogenase / enoyl-CoA hydratase / 3-hydroxybutyryl-CoA epimerase / enoyl-CoA isomerase: fadB.
Step 23: (S)-Hydroxyhexanoyl-CoA <=> 3-Oxohexanoyl-CoA. (S)-Hydroxyhexanoyl-CoA + NAD+ <=> 3-Oxohexanoyl-CoA + NADH + H+ (R04748, EC 1.1.1.35). Catalysed by 3-hydroxyacyl-CoA dehydrogenase / enoyl-CoA hydratase / 3-hydroxybutyryl-CoA epimerase: fadJ; 3-hydroxyacyl-CoA dehydrogenase / enoyl-CoA hydratase / 3-hydroxybutyryl-CoA epimerase / enoyl-CoA isomerase: fadB.
Step 24: 3-Oxohexanoyl-CoA <=> Butanoyl-CoA + Acetyl-CoA. Acetyl-CoA + Butanoyl-CoA <=> CoA + 3-Oxohexanoyl-CoA (R01177, EC 2.3.1.16). Catalysed by acetyl-CoA acyltransferase: fadA, fadI.
Step 25: Butanoyl-CoA <=> Crotonoyl-CoA. Butanoyl-CoA + FAD <=> FADH2 + Crotonoyl-CoA (R01175, EC 1.3.99.-). Catalysed by acyl-CoA dehydrogenase: CH47_2593.
Step 26: Crotonoyl-CoA <=> (S)-3-Hydroxybutanoyl-CoA. (S)-3-Hydroxybutanoyl-CoA <=> Crotonoyl-CoA + H2O (R03026, EC 4.2.1.17). Catalysed by 3-hydroxyacyl-CoA dehydrogenase / enoyl-CoA hydratase / 3-hydroxybutyryl-CoA epimerase: fadJ; 3-hydroxyacyl-CoA dehydrogenase / enoyl-CoA hydratase / 3-hydroxybutyryl-CoA epimerase / enoyl-CoA isomerase: fadB.
Step 27: (S)-3-Hydroxybutanoyl-CoA <=> Acetoacetyl-CoA. (S)-3-Hydroxybutanoyl-CoA + NAD+ <=> Acetoacetyl-CoA + NADH + H+ (R01975, EC 1.1.1.35). Catalysed by 3-hydroxyacyl-CoA dehydrogenase / enoyl-CoA hydratase / 3-hydroxybutyryl-CoA epimerase: fadJ; 3-hydroxyacyl-CoA dehydrogenase / enoyl-CoA hydratase / 3-hydroxybutyryl-CoA epimerase / enoyl-CoA isomerase: fadB.
Step 28: Acetoacetyl-CoA <=> Acetyl-CoA. 2 Acetyl-CoA <=> CoA + Acetoacetyl-CoA (R00238, EC 2.3.1.16). Catalysed by acetyl-CoA acyltransferase: fadA, fadI.

Tetrahydrofolate biosynthesis, GTP => THF (module M00126, complete in this genome):
Step 1: GTP <=> Formamidopyrimidine nucleoside triphosphate. GTP + H2O <=> Formamidopyrimidine nucleoside triphosphate (R00428, EC 3.5.4.16). Catalysed by GTP cyclohydrolase IA: folE (CH47_2169).
Step 2: Formamidopyrimidine nucleoside triphosphate <=> 2,5-Diaminopyrimidine nucleoside triphosphate. Formamidopyrimidine nucleoside triphosphate + H2O <=> 2,5-Diaminopyrimidine nucleoside triphosphate + Formate (R05046, EC 3.5.4.16). Catalysed by GTP cyclohydrolase IA: folE.
Step 3: 2,5-Diaminopyrimidine nucleoside triphosphate <=> 2,5-Diamino-6-(5'-triphosphoryl-3',4'-trihydroxy-2'-oxopentyl)-amino-4-oxopyrimidine (R05048, EC 3.5.4.16). Catalysed by GTP cyclohydrolase IA: folE.
Step 4: 2,5-Diamino-6-(5'-triphosphoryl-3',4'-trihydroxy-2'-oxopentyl)-amino-4-oxopyrimidine <=> 7,8-Dihydroneopterin 3'-triphosphate. 7,8-Dihydroneopterin 3'-triphosphate + H2O <=> 2,5-Diamino-6-(5'-triphosphoryl-3',4'-trihydroxy-2'-oxopentyl)-amino-4-oxopyrimidine (R04639, EC 3.5.4.16). Catalysed by GTP cyclohydrolase IA: folE.
Step 5: 7,8-Dihydroneopterin 3'-triphosphate <=> Dihydroneopterin phosphate. 7,8-Dihydroneopterin 3'-triphosphate + H2O <=> Dihydroneopterin phosphate + Diphosphate (R04638, EC 3.6.1.67). Catalysed by dihydroneopterin triphosphate diphosphatase: nudB (CH47_1749).
Step 6: Dihydroneopterin phosphate <=> 7,8-Dihydroneopterin. Reaction R04621. No gene is listed for this step.
Alternative to steps 5-6: 7,8-Dihydroneopterin 3'-triphosphate <=> 7,8-Dihydroneopterin. 7,8-Dihydroneopterin 3'-triphosphate + 3 H2O <=> 7,8-Dihydroneopterin + 3 Orthophosphate (R04620, EC 3.1.3.1). Catalysed by alkaline phosphatase: phoA (CH47_1503).
Step 7: 7,8-Dihydroneopterin <=> 6-(Hydroxymethyl)-7,8-dihydropterin. 7,8-Dihydroneopterin <=> Glycolaldehyde + 6-(Hydroxymethyl)-7,8-dihydropterin (R03504, EC 4.1.2.25). Catalysed by 7,8-dihydroneopterin aldolase/epimerase/oxygenase: folB (CH47_4121).
Step 8: 6-(Hydroxymethyl)-7,8-dihydropterin <=> 6-Hydroxymethyl-7,8-dihydropterin diphosphate. ATP + 6-(Hydroxymethyl)-7,8-dihydropterin <=> AMP + 6-Hydroxymethyl-7,8-dihydropterin diphosphate (R03503, EC 2.7.6.3). Catalysed by 2-amino-4-hydroxy-6-hydroxymethyldihydropteridine diphosphokinase: folK (CH47_2764).
Step 9: From the product of step 7: 6-(Hydroxymethyl)-7,8-dihydropterin <=> Dihydropteroate. 6-(Hydroxymethyl)-7,8-dihydropterin + 4-Aminobenzoate <=> Dihydropteroate + H2O (R03066, EC 2.5.1.15). Catalysed by dihydropteroate synthase: folP (CH47_3046).
Step 10: From the product of step 8: 6-Hydroxymethyl-7,8-dihydropterin diphosphate <=> Dihydropteroate. 6-Hydroxymethyl-7,8-dihydropterin diphosphate + 4-Aminobenzoate <=> Diphosphate + Dihydropteroate (R03067, EC 2.5.1.15). Catalysed by dihydropteroate synthase: folP.
Step 11: Dihydropteroate <=> Dihydrofolate. ATP + Dihydropteroate + L-Glutamate <=> ADP + Orthophosphate + Dihydrofolate (R02237, EC 6.3.2.12, 6.3.2.17). Catalysed by dihydrofolate synthase / folylpolyglutamate synthase: folC (CH47_730).
Step 12: Dihydrofolate <=> Tetrahydrofolate. Tetrahydrofolate + NAD+ <=> Dihydrofolate + NADH + H+ (R00936, EC 1.5.1.3). Catalysed by dihydrofolate reductase: folA (CH47_2855). Alternatively: Tetrahydrofolate + NADP+ <=> Dihydrofolate + NADPH + H+ (R00939, EC 1.5.1.3). Catalysed by dihydrofolate reductase: folA.

De novo purine biosynthesis, PRPP + glutamine => IMP (module M00048, complete in this genome):
Step 1: 5-Phospho-alpha-D-ribose 1-diphosphate + L-Glutamine <=> 5-Phosphoribosylamine. 5-Phosphoribosylamine + Diphosphate + L-Glutamate <=> L-Glutamine + 5-Phospho-alpha-D-ribose 1-diphosphate + H2O (R01072, EC 2.4.2.14). Catalysed by amidophosphoribosyltransferase: purF (CH47_733).
Step 2: 5-Phosphoribosylamine <=> 5'-Phosphoribosylglycinamide. ATP + 5-Phosphoribosylamine + Glycine <=> ADP + Orthophosphate + 5'-Phosphoribosylglycinamide (R04144, EC 6.3.4.13). Catalysed by phosphoribosylamine---glycine ligase: purD (CH47_3175).
Step 3: 5'-Phosphoribosylglycinamide <=> 5'-Phosphoribosyl-N-formylglycinamide. 10-Formyltetrahydrofolate + 5'-Phosphoribosylglycinamide <=> Tetrahydrofolate + 5'-Phosphoribosyl-N-formylglycinamide (R04325, EC 2.1.2.2). Catalysed by phosphoribosylglycinamide formyltransferase 1: purN (CH47_542). Alternatively: Formate + ATP + 5'-Phosphoribosylglycinamide <=> ADP + Orthophosphate + 5'-Phosphoribosyl-N-formylglycinamide (R06974, EC 6.3.1.21). Catalysed by phosphoribosylglycinamide formyltransferase 2: purT (CH47_1182).
Step 4: 5'-Phosphoribosyl-N-formylglycinamide <=> 2-(Formamido)-N1-(5'-phosphoribosyl)acetamidine. ATP + 5'-Phosphoribosyl-N-formylglycinamide + L-Glutamine + H2O <=> ADP + Orthophosphate + 2-(Formamido)-N1-(5'-phosphoribosyl)acetamidine + L-Glutamate (R04463, EC 6.3.5.3). Catalysed by phosphoribosylformylglycinamidine synthase: purL (CH47_447).
Step 5: 2-(Formamido)-N1-(5'-phosphoribosyl)acetamidine <=> Aminoimidazole ribotide. ATP + 2-(Formamido)-N1-(5'-phosphoribosyl)acetamidine <=> ADP + Orthophosphate + Aminoimidazole ribotide (R04208, EC 6.3.3.1). Catalysed by phosphoribosylformylglycinamidine cyclo-ligase: purM (CH47_543).
Step 6: Aminoimidazole ribotide <=> 5-Carboxyamino-1-(5-phospho-D-ribosyl)imidazole. ATP + Aminoimidazole ribotide + HCO3- <=> ADP + Orthophosphate + 5-Carboxyamino-1-(5-phospho-D-ribosyl)imidazole (R07404, EC 6.3.4.18). Catalysed by 5-(carboxyamino)imidazole ribonucleotide synthase: purK (CH47_2428).
Step 7: 5-Carboxyamino-1-(5-phospho-D-ribosyl)imidazole <=> 1-(5-Phospho-D-ribosyl)-5-amino-4-imidazolecarboxylate (R07405, EC 5.4.99.18). Catalysed by 5-(carboxyamino)imidazole ribonucleotide mutase: purE (CH47_2427).
Step 8: 1-(5-Phospho-D-ribosyl)-5-amino-4-imidazolecarboxylate <=> 1-(5'-Phosphoribosyl)-5-amino-4-(N-succinocarboxamide)-imidazole. ATP + 1-(5-Phospho-D-ribosyl)-5-amino-4-imidazolecarboxylate + L-Aspartate <=> ADP + Orthophosphate + 1-(5'-Phosphoribosyl)-5-amino-4-(N-succinocarboxamide)-imidazole (R04591, EC 6.3.2.6). Catalysed by phosphoribosylaminoimidazole-succinocarboxamide synthase: purC (CH47_554).
Step 9: 1-(5'-Phosphoribosyl)-5-amino-4-(N-succinocarboxamide)-imidazole <=> 1-(5'-Phosphoribosyl)-5-amino-4-imidazolecarboxamide. 1-(5'-Phosphoribosyl)-5-amino-4-(N-succinocarboxamide)-imidazole <=> Fumarate + 1-(5'-Phosphoribosyl)-5-amino-4-imidazolecarboxamide (R04559, EC 4.3.2.2). Catalysed by adenylosuccinate lyase: purB (CH47_1117).
Step 10: 1-(5'-Phosphoribosyl)-5-amino-4-imidazolecarboxamide <=> 1-(5'-Phosphoribosyl)-5-formamido-4-imidazolecarboxamide. 10-Formyltetrahydrofolate + 1-(5'-Phosphoribosyl)-5-amino-4-imidazolecarboxamide <=> Tetrahydrofolate + 1-(5'-Phosphoribosyl)-5-formamido-4-imidazolecarboxamide (R04560, EC 2.1.2.3). Catalysed by phosphoribosylaminoimidazolecarboxamide formyltransferase / IMP cyclohydrolase: purH (CH47_3174).
Step 11: 1-(5'-Phosphoribosyl)-5-formamido-4-imidazolecarboxamide <=> IMP. IMP + H2O <=> 1-(5'-Phosphoribosyl)-5-formamido-4-imidazolecarboxamide (R01127, EC 3.5.4.10). Catalysed by phosphoribosylaminoimidazolecarboxamide formyltransferase / IMP cyclohydrolase: purH.

Pentose phosphate pathway (Pentose phosphate cycle) (module M00004, complete in this genome):
Step 1: beta-D-Glucose 6-phosphate <=> D-Glucono-1,5-lactone 6-phosphate. beta-D-Glucose 6-phosphate + NADP+ <=> D-Glucono-1,5-lactone 6-phosphate + NADPH + H+ (R02736, EC 1.1.1.363, 1.1.1.49). Catalysed by glucose-6-phosphate 1-dehydrogenase: zwf (CH47_1736). Alternatively: beta-D-Glucose 6-phosphate + NAD+ <=> D-Glucono-1,5-lactone 6-phosphate + NADH + H+ (R10907, EC 1.1.1.363). Catalysed by glucose-6-phosphate 1-dehydrogenase: zwf.
Step 2: D-Glucono-1,5-lactone 6-phosphate <=> 6-Phospho-D-gluconate. D-Glucono-1,5-lactone 6-phosphate + H2O <=> 6-Phospho-D-gluconate (R02035, EC 3.1.1.31). Catalysed by 6-phosphogluconolactonase: CH47_2263, CH47_4015.
Step 3: 6-Phospho-D-gluconate <=> D-Ribulose 5-phosphate. 6-Phospho-D-gluconate + NADP+ <=> D-Ribulose 5-phosphate + CO2 + NADPH + H+ (R01528, EC 1.1.1.44). Catalysed by 6-phosphogluconate dehydrogenase: gnd (CH47_2124). Alternatively: 6-Phospho-D-gluconate + NAD+ <=> D-Ribulose 5-phosphate + CO2 + NADH + H+ (R10221, EC 1.1.1.343). Catalysed by 6-phosphogluconate dehydrogenase: gnd.
Step 4: D-Ribulose 5-phosphate <=> D-Xylulose 5-phosphate (R01529, EC 5.1.3.1). Catalysed by ribulose-phosphate 3-epimerase: rpe (CH47_3761).
Step 5: From the product of step 3: D-Ribulose 5-phosphate <=> D-Ribose 5-phosphate. D-Ribose 5-phosphate <=> D-Ribulose 5-phosphate (R01056, EC 5.3.1.6). Catalysed by ribose 5-phosphate isomerase A: rpiA (CH47_150).
Step 6: D-Ribose 5-phosphate + D-Xylulose 5-phosphate <=> Sedoheptulose 7-phosphate + D-Glyceraldehyde 3-phosphate. Sedoheptulose 7-phosphate + D-Glyceraldehyde 3-phosphate <=> D-Ribose 5-phosphate + D-Xylulose 5-phosphate (R01641, EC 2.2.1.1). Catalysed by transketolase: tkt (CH47_136), CH47_2663, CH47_2664.
Step 7: Sedoheptulose 7-phosphate + D-Glyceraldehyde 3-phosphate <=> D-Erythrose 4-phosphate + D-Fructose 6-phosphate (R08575, EC 2.2.1.2). Catalysed by transaldolase: tal (CH47_2876).
Step 8: D-Erythrose 4-phosphate + D-Xylulose 5-phosphate <=> D-Fructose 6-phosphate + D-Glyceraldehyde 3-phosphate. D-Fructose 6-phosphate + D-Glyceraldehyde 3-phosphate <=> D-Erythrose 4-phosphate + D-Xylulose 5-phosphate (R01067, EC 2.2.1.1). Catalysed by transketolase: tkt, CH47_2663, CH47_2664.
Step 9: D-Fructose 6-phosphate <=> alpha-D-Glucose 6-phosphate. alpha-D-Glucose 6-phosphate <=> D-Fructose 6-phosphate (R13199, EC 5.3.1.9). Catalysed by glucose-6-phosphate isomerase: pgi (CH47_3866).
Step 10: alpha-D-Glucose 6-phosphate <=> beta-D-Glucose 6-phosphate (R02739, EC 5.1.3.15, 5.3.1.9). Catalysed by glucose-6-phosphate 1-epimerase: CH47_1695; glucose-6-phosphate isomerase: pgi.

Citrate cycle (TCA cycle, Krebs cycle) (module M00009, complete in this genome):
Step 1: Acetyl-CoA + Oxaloacetate <=> Citrate. Citrate + CoA <=> Acetyl-CoA + H2O + Oxaloacetate (R00351, EC 2.3.3.1). Catalysed by citrate synthase: gltA (CH47_2309).
Step 2: Citrate <=> Isocitrate. Citrate <=> cis-Aconitate + H2O (R01325, EC 4.2.1.3). Catalysed by aconitate hydratase 2 / 2-methylisocitrate dehydratase: acnB (CH47_2780); aconitate hydratase A / 2-methylisocitrate dehydratase: acnA (CH47_1402). Then: Isocitrate <=> cis-Aconitate + H2O (R01900, EC 4.2.1.3). Catalysed by aconitate hydratase 2 / 2-methylisocitrate dehydratase: acnB; aconitate hydratase A / 2-methylisocitrate dehydratase: acnA. Alternatively: Citrate <=> Isocitrate (R01324, EC 4.2.1.3). Catalysed by aconitate hydratase 2 / 2-methylisocitrate dehydratase: acnB; aconitate hydratase A / 2-methylisocitrate dehydratase: acnA.
Step 3: Isocitrate <=> 2-Oxoglutarate. Isocitrate + NADP+ <=> Oxalosuccinate + NADPH + H+ (R01899, EC 1.1.1.42). Catalysed by isocitrate dehydrogenase: icd (CH47_1122). Then: Oxalosuccinate <=> 2-Oxoglutarate + CO2 (R00268, EC 1.1.1.42). Catalysed by isocitrate dehydrogenase: icd. Alternatively: Isocitrate + NADP+ <=> 2-Oxoglutarate + CO2 + NADPH + H+ (R00267, EC 1.1.1.42). Catalysed by isocitrate dehydrogenase: icd.
Step 4: 2-Oxoglutarate + Enzyme N6-(lipoyl)lysine => [Dihydrolipoyllysine-residue succinyltransferase] S-succinyldihydrolipoyllysine. 2-Oxoglutarate + Thiamin diphosphate <=> 3-Carboxy-1-hydroxypropyl-ThPP + CO2 (R00621, EC 1.2.4.2). Catalysed by 2-oxoglutarate dehydrogenase E1 component: sucA (CH47_2304). Then: 3-Carboxy-1-hydroxypropyl-ThPP + Enzyme N6-(lipoyl)lysine <=> [Dihydrolipoyllysine-residue succinyltransferase] S-succinyldihydrolipoyllysine + Thiamin diphosphate (R03316, EC 1.2.4.2). Catalysed by 2-oxoglutarate dehydrogenase E1 component: sucA. Alternatively: 2-Oxoglutarate + Enzyme N6-(lipoyl)lysine <=> [Dihydrolipoyllysine-residue succinyltransferase] S-succinyldihydrolipoyllysine + CO2 (R01700, EC 1.2.4.2). Catalysed by 2-oxoglutarate dehydrogenase E1 component: sucA.
